Cardiolipin Biosynthesis CL(11:0/i-17:0/i-22:0/25:0) (SMP0188562)

Organism: Homo sapiens
Category: Metabolite Pathway / Metabolic

Summary
Cardiolipin (CL) is an important component of the inner mitochondrial membrane where it constitutes about 20% of the total lipid composition. It is essential for the optimal function of numerous enzymes that are involved in mitochondrial energy metabolism (Wikipedia). Cardiolipin biosynthesis occurs mainly in the mitochondria, but there also exists an alternative synthesis route for CDP-diacylglycerol that takes place in the endoplasmic reticulum. This second route may supplement this pathway. All membrane-localized enzymes are coloured dark green in the image. First, dihydroxyacetone phosphate (or glycerone phosphate) from glycolysis is used by the cytosolic enzyme glycerol-3-phosphate dehydrogenase [NAD(+)] to synthesize sn-glycerol 3-phosphate. Second, the mitochondrial outer membrane enzyme glycerol-3-phosphate acyltransferase esterifies an acyl-group to the sn-1 position of sn-glycerol 3-phosphate to form 1-acyl-sn-glycerol 3-phosphate (lysophosphatidic acid or LPA). Third, the enzyme 1-acyl-sn-glycerol-3-phosphate acyltransferase converts LPA into phosphatidic acid (PA or 1,2-diacyl-sn-glycerol 3-phosphate) by esterifying an acyl-group to the sn-2 position of the glycerol backbone. PA is then transferred to the inner mitochondrial membrane to continue cardiolipin synthesis. Fourth, magnesium-dependent phosphatidate cytidylyltransferase catalyzes the conversion of PA into CDP-diacylglycerol. Fifth, CDP-diacylglycerol--glycerol-3-phosphate 3-phosphatidyltransferase synthesizes phosphatidylglycerophosphate (PGP). Sixth, phosphatidylglycerophosphatase and protein-tyrosine phosphatase dephosphorylates PGP to form phosphatidylglycerol (PG). Last, cardiolipin synthase catalyzes the synthesis of cardiolipin by transferring a phosphatidyl group from a second CDP-diacylglycerol to PG. It requires a divalent metal cation cofactor.

References
PMID 16678169, PMID 21173190, PMID 22409430, PMID 16460752, PMID 24549054, PMID 7772607, PMID 14702039, PMID 17974005